Pathway: Integrated stress response (ISR) signaling pathway - Bacillus thuringiensis Bt407
KEGG pathway btg04156
Organism: Bacillus thuringiensis Bt407 (Prokaryotes > Bacteria > Bacilli > Bacillus)
Derived from the reference map by orthology, which does not show that the pathway is active here.
Class: Cellular Processes > Cell growth and death

[Genes]
  trnM1 (BTB_502p01800): tRNA-Met [K14230]
  trnM2 (BTB_502p01910): tRNA-Met [K14230]
  trnM1 (BTB_c00680): tRNA-Met [K14230]
  trnM2 (BTB_c02760): tRNA-Met [K14230]
  trnM3 (BTB_c02870): tRNA-Met [K14230]
  trnM4 (BTB_c05420): tRNA-Met [K14230]
  trnM5 (BTB_c08060): tRNA-Met [K14230]
  trnM6 (BTB_c44190): tRNA-Met [K14230]
  trnM7 (BTB_c50430): tRNA-Met [K14230]
  trnM8 (BTB_c50450): tRNA-Met [K14230]
  trnM9 (BTB_c50460): tRNA-Met [K14230]
  trnM10 (BTB_c51560): tRNA-Met [K14230]
  dnaK (BTB_c44560): chaperone protein DnaK [K04043]
  groL (BTB_c02980): 60 kDa chaperonin [K04077; EC 5.6.1.7]
